Pathway: Teichoic acid biosynthesis - Yersinia ruckeri Big Creek 74 (serotype O2)
KEGG pathway yrb00552
Organism: Yersinia ruckeri Big Creek 74 (serotype O2) (Prokaryotes > Bacteria > Enterobacteria > Yersinia)
Projected from a reference pathway through KEGG orthologs, so not all of it need apply to this organism.
Class: Metabolism > Glycan biosynthesis and metabolism

[Reactions]
- di-trans,poly-cis-Undecaprenyl diphosphate => di-trans,poly-cis-Undecaprenyl phosphate. di-trans,poly-cis-Undecaprenyl diphosphate + H2O <=> di-trans,poly-cis-Undecaprenyl phosphate + Orthophosphate (R05627, EC 3.6.1.27). Catalysed by undecaprenyl-diphosphatase: UGYR_07705; undecaprenyl-diphosphatase: UGYR_16240.
- UDP-N-acetyl-D-glucosamine + di-trans,poly-cis-Undecaprenyl phosphate => N-Acetyl-alpha-D-glucosaminyl-diphospho-ditrans,octacis-undecaprenol. UDP-N-acetyl-D-glucosamine + di-trans,poly-cis-Undecaprenyl phosphate <=> N-Acetyl-alpha-D-glucosaminyl-diphospho-ditrans,octacis-undecaprenol + UMP (R12859, EC 2.7.8.33). Catalysed by UDP-GlcNAc:undecaprenyl-phosphate/decaprenyl-phosphate GlcNAc-1-phosphate transferase: UGYR_09415.
